Generic genome-scale metabolic model of Homo sapiens (vttresearch/Comp2GPR): Oxidative Phosphorylation
Organism: Homo sapiens
8 reactions and 102 genes.
The model file names no subsystems; reactions are grouped by the subsystem or pathway that their identifiers have in BiGG, VMH, KEGG or MetaCyc, so a group may be only a fragment of its pathway.

- H+ + NADPH + oxidized thioredoxin -> NADP+ + thioredoxin in the cytosol. NADPH:oxidized-thioredoxin oxidoreductase (EC 1.8.1.9), encoded by TXNRD3 or TXNRD1. PMID 10462449, 11060283, 15110392. Rhea 20345; KEGG R02016; MetaNetX MNXR104766.
- FADH2 + ubiquinone <-> FAD + ubiquinol in the mitochondria. electron-transferring-flavoprotein dehydrogenase (ubiquinone) (EC 1.5.5.1), encoded by (ETFA and ETFB) or CHDH or PRODH or DHODH or GPD2 or SQOR or ETFDH or PRODH2. PMID 34428349. MetaNetX MNXR144768.
- H2O + PPi -> H+ + 2 Pi in the mitochondria. diphosphate phosphohydrolase (EC 3.6.1.1), encoded by LHPP or PPA2 or PRUNE1 or PPA1. PMID 10542310, 16300924. Rhea 24577, 24576; KEGG R00004; MetaNetX MNXR145285.
- ADP [mitochondria] + 3 H+ [inner mitochondria] + Pi [mitochondria] -> ATP [mitochondria] + 2 H+ [mitochondria] + H2O [mitochondria]. ATP phosphohydrolase (EC 7.1.2.2), encoded by ATP5PD and ATP5MG and MT-ATP6 and MT-ATP8 and ATP5MC1 and ATP5F1B and ATP5PF and ATP5PB and ATP5F1A and ATP5F1D and ATP5F1C and ATP5PO and ATP5MC3 and ATP5MF and ATP5MJ and ATP5ME and ATP5MC2 and ATP5MGL and ATP5MK. PMID 2687158. Rhea 13065; KEGG R00086; MetaNetX MNXR153054.
- 5 H+ [mitochondria] + NADH [mitochondria] + ubiquinone [mitochondria] -> 4 H+ [inner mitochondria] + NAD+ [mitochondria] + ubiquinol [mitochondria]. NADH:ubiquinone oxidoreductase (EC 7.1.1.2), encoded by (NDUFS8 and NDUFAB1 and NDUFA1 and NDUFS4 and NDUFB5 and NDUFB3 and NDUFC1 and NDUFA2 and NDUFS5 and NDUFS7 and NDUFS2 and NDUFS6 and NDUFB1 and NDUFS3 and NDUFB6 and ENSG00000277722 and NDUFB4 and ENSG00000255339 and NDUFB2 and ENSG00000167774 and NDUFC2 and NDUFA10 and ENSG00000291930 and MT-ND1 and MT-ND2 and MT-ND3 and MT-ND4L and MT-ND4 and MT-ND5 and MT-ND6 and NDUFB7 and NDUFV2 and ENSG00000283447 and NDUFV1 and NDUFA8 and NDUFV3 and ENSG00000273397 and NDUFA5 and NDUFA9 and ENSG00000292058 and NDUFB11 and NDUFA13 and NDUFA12 and NDUFB9) or (COXFA4 and MT-CO1 and MT-CO2 and MT-CO3 and COX6C and COX8A and ENSG00000291596 and COX6A1 and COX4I1 and COX7A2 and COX6B1 and COX7C and COX5A and COX7B). PMID 27626371, 12611891. Rhea 23152; KEGG R02163; MetaNetX MNXR144432.
- 4 ferrocytochrome C [mitochondria] + 8 H+ [mitochondria] + O2 [mitochondria] -> 4 ferricytochrome C [mitochondria] + 4 H+ [inner mitochondria] + 2 H2O [mitochondria]. ferrocytochrome-c:oxygen oxidoreductase (EC 7.1.1.9), encoded by COXFA4 and MT-CO1 and MT-CO2 and MT-CO3 and COX6C and COX8A and ENSG00000291596 and COX6A1 and COX4I1 and COX7A2 and COX6B1 and COX7C and COX5A and COX7B. PMID 3030416. Rhea 11436; KEGG R00081; MetaNetX MNXR106380.
- 2 ferricytochrome C [mitochondria] + 2 H+ [mitochondria] + ubiquinol [mitochondria] -> 2 ferrocytochrome C [mitochondria] + 4 H+ [inner mitochondria] + ubiquinone [mitochondria]. ubiquinol:ferricytochrome-c oxidoreductase (EC 7.1.1.8), encoded by UQCRQ and ENSG00000267059 and MT-CYB and UQCRH and CYC1 and UQCRB and UQCRC2 and UQCRC1 and UQCRFS1 and UQCR10. PMID 459885. Rhea 11484; KEGG R02161; MetaNetX MNXR107339.
- 4 ferrocytochrome C [mitochondria] + 7.92 H+ [mitochondria] + O2 [mitochondria] -> 4 ferricytochrome C [mitochondria] + 4 H+ [inner mitochondria] + 1.96 H2O [mitochondria] + 0.02 O2- [mitochondria]. CYOOm3i (EC 7.1.1.9), encoded by COXFA4 and MT-CO1 and MT-CO2 and MT-CO3 and COX6C and COX8A and ENSG00000291596 and COX6A1 and COX4I1 and COX7A2 and COX6B1 and COX7C and COX5A and COX7B. This is ROS version of Complex IV, and blocked by default Closed in the default model.

Genes: TXNRD3, TXNRD1, ETFA, ETFB, CHDH, PRODH, DHODH, GPD2, SQOR, ETFDH, PRODH2, LHPP, PPA2, PRUNE1, PPA1, COXFA4, MT-CO1, MT-CO2, MT-CO3, COX6C, COX8A, ENSG00000291596, COX6A1, COX4I1, COX7A2, COX6B1, COX7C, COX5A, COX7B, ATP5PD, ATP5MG, MT-ATP6, MT-ATP8, ATP5MC1, ATP5F1B, ATP5PF, ATP5PB, ATP5F1A, ATP5F1D, ATP5F1C, ATP5PO, ATP5MC3, ATP5MF, ATP5MJ, ATP5ME, ATP5MC2, ATP5MGL, ATP5MK, UQCRQ, ENSG00000267059, MT-CYB, UQCRH, CYC1, UQCRB, UQCRC2, UQCRC1, UQCRFS1, UQCR10, NDUFS8, NDUFAB1, NDUFA1, NDUFS4, NDUFB5, NDUFB3, NDUFC1, NDUFA2, NDUFS5, NDUFS7, NDUFS2, NDUFS6, NDUFB1, NDUFS3, NDUFB6, ENSG00000277722, NDUFB4, ENSG00000255339, NDUFB2, ENSG00000167774, NDUFC2, NDUFA10, ENSG00000291930, MT-ND1, MT-ND2, MT-ND3, MT-ND4L, MT-ND4, MT-ND5, MT-ND6, NDUFB7, NDUFV2, ENSG00000283447, NDUFV1, NDUFA8, NDUFV3, ENSG00000273397, NDUFA5, NDUFA9, ENSG00000292058, NDUFB11, NDUFA13, NDUFA12, NDUFB9